One subsystem of AGORA2 Lactobacillus casei 21 1, a genome-scale metabolic model of Lactobacillus casei 21 1, version 2.01: 8 reactions and 12 genes.
Reactions are grouped by the subsystem they have in other AGORA2 strains.

1. 5-deoxy-glucuronate isomerase (EC 5.3.1.-), EC 5.3.1.30
   5-Deoxy glucuronic acid ⇌ 2-deoxy-5-keto-D-gluconic acid  (cytoplasm)
   Genes: WP_003562980.1 or LCA211_RS12975

2. 2-Deoxy-5-Keto-D-gluconate kinase, EC 2.7.1.92
   ATP + 2-deoxy-5-keto-D-gluconic acid → ADP + 6-phosphonato-5-dehydro-2-deoxy-D-gluconate(3-) + H+  (cytoplasm)
   Genes: (LCA211_RS12975 or WP_003562980.1) and LCA211_RS12970

3. ATP:1D-Myo-Inositol-1, 3, 4, 6-Tetrakisphosphate 5-Phosphotransferase, EC 2.7.1.140
   ATP + myo-inositol 1,3,4,6-tetrakisphosphate(8-) → ADP + H+ + myo-inositol 1,3,4,5,6-pentakisphosphate(10-)  (cytoplasm)
   Genes: WP_003569169.1 or LCA211_RS12645 or WP_003563145.1 or LCA211_RS11405

4. Myo-Inositol 1-Phosphatase, EC 3.1.3.25
   H2O + 1D-myo-inositol 1-phosphate(2-) → myo-inositol + phosphate  (cytoplasm)
   Genes: LCA211_RS08495 or WP_003570177.1

5. inositol 2 dehydrogenase, EC 1.1.1.18
   myo-inositol + NAD+ → 2-Inosose + H+ + NADH  (cytoplasm)
   Genes: LCA211_RS12960 or WP_003568835.1

6. 2-Inosose dehydratase, EC 4.2.1.44
   2-Inosose → D-2,3-Diketo 4-deoxy-epi-inositol + H2O  (cytoplasm)
   Genes: LCA211_RS12955

7. Myo-Inositol 3-Phosphatase, EC 3.1.3.25
   H2O + 1D-myo-inositol 3-phosphate(2-) → myo-inositol + phosphate  (cytoplasm)
   Genes: WP_003570177.1 or LCA211_RS08495

8. Myo-Inositol 4-Phosphatase, EC 3.1.3.25
   H2O + 1D-myo-inositol 4-phosphate(2-) → myo-inositol + phosphate  (cytoplasm)
   Genes: LCA211_RS08495 or WP_003570177.1

Genes: LCA211_RS12955, WP_003562980.1, LCA211_RS12975, LCA211_RS12970, WP_003569169.1, LCA211_RS12645, WP_003563145.1, LCA211_RS11405, LCA211_RS12960, WP_003568835.1, LCA211_RS08495, WP_003570177.1

Subsystem: Inositol phosphate metabolism